A KEGG organism pathway
Organism: Mycobacterium avium subsp. paratuberculosis MAP4 (Prokaryotes > Bacteria > Actinomycetota > Mycobacterium)
The steps and any description are KEGG's general ones. This genome's genes are matched to them by orthology.
Only part of this genome's gene assignments is listed here.

Genes
  MAP4_0322: isocitrate dehydrogenase Icd2 [K00031; EC 1.1.1.42]
  MAP4_0323: isocitrate dehydrogenase Icd1 [K00031; EC 1.1.1.42]
  MAP4_1722: Acyl-coenzyme A dehydrogenaseoxidase [K00232; EC 1.3.3.6]
  MAP4_2210: D-amino-acid oxidase [K00273; EC 1.4.3.3]
  MAP4_1821: flavoprotein [K00803; EC 2.5.1.26]
  MAP4_0595: putative pyruvate carboxyltransferase [K01640; EC 4.1.3.4]
  MAP4_1180: Alpha-methylacyl-CoA racemase [K01796; EC 5.1.99.4]
  MAP4_3074: fatty-acid-CoA racemase Far [K01796; EC 5.1.99.4]
  MAP4_0115: AMP-dependent synthetase and ligase [K01897; EC 6.2.1.3]
  MAP4_1903: Long-chain-fatty-acid--CoA ligase [K01897; EC 6.2.1.3]
  MAP4_3184: AMP-dependent synthetase and ligase [K01897; EC 6.2.1.3]
  MAP4_0486: NADH pyrophosphatase NudC [K03426; EC 3.6.1.22]
  MAP4_0089: catalase [K03781; EC 1.11.1.6]
  MAP4_0090: catalase [K03781; EC 1.11.1.6]
  MAP4_0552: catalase [K03781; EC 1.11.1.6]
  MAP4_1070: catalase [K03781; EC 1.11.1.6]
  MAP4_2106: Catalase [K03781; EC 1.11.1.6]
  MAP4_3686: superoxide dismutase SodA [K04564; EC 1.15.1.1]
  MAP4_1691: periplasmic superoxide dismutase [K04565; EC 1.15.1.1]
  MAP4_4037: periplasmic superoxide dismutase SodC [K04565; EC 1.15.1.1]
  MAP4_4397: periplasmic superoxide dismutase SodC [K04565; EC 1.15.1.1]

The pathway described above: Peroxisome - Mycobacterium avium subsp. paratuberculosis MAP4
KEGG pathway mao04146
Class: Cellular Processes > Transport and catabolism
